One subsystem of AGORA2 Enterococcus faecalis SF339, a genome-scale metabolic model of Enterococcus faecalis SF339, version 2.01: 183 reactions and 118 genes.

reaction | equation | compartment | EC | gene rule | PMID
Demand for ATP, Cytosolic | ATP + Water → ADP + proton + hydrogenphosphate | cytosol | - | - | -
DNA replication | → DNA replication | cytosol | - | WOG_RS03740 and WOG_RS11675 and WOG_RS07435 and WOG_RS11520 and WOG_RS11155 and WOG_RS15105 and (WOG_RS08140 or WOG_RS13895 or WOG_RS10250) and WOG_RS11215 and (WOG_RS05460 or WOG_RS03775 or WOG_RS05195) and WOG_RS03760 and WOG_RS07430 and WOG_RS16780 and WOG_RS16870 and unknown gene and WOG_RS11160 and WOG_RS11075 and WOG_RS03765 and WOG_RS11515 and WOG_RS18315 and WOG_RS03745 and WOG_RS08935 and WOG_RS18160 and unknown gene | -
Protein biosynthesis | → Protein biosynthesis | cytosol | - | WOG_RS04710 and WOG_RS17360 and WOG_RS03790 and WOG_RS14920 and WOG_RS13110 and WOG_RS14885 and WOG_RS04685 and WOG_RS04715 and WOG_RS07810 and unknown gene and WOG_RS15090 and WOG_RS04750 and WOG_RS08560 and WOG_RS16535 and WOG_RS04780 and WOG_RS14915 and WOG_RS04690 and WOG_RS08735 and WOG_RS04775 and WOG_RS04660 and WOG_RS14960 and WOG_RS11895 and WOG_RS18020 and WOG_RS04805 and WOG_RS04785 and WOG_RS04700 and WOG_RS12785 and (WOG_RS04205 or WOG_RS19065) and (WOG_RS04755 or WOG_RS18660) and WOG_RS04765 and WOG_RS08305 and WOG_RS16540 and WOG_RS04815 and WOG_RS18735 and WOG_RS04730 and WOG_RS18270 and WOG_RS04825 and WOG_RS03735 and WOG_RS04705 and WOG_RS04695 and WOG_RS03950 and (WOG_RS12110 or WOG_RS06950) and WOG_RS04720 and WOG_RS09645 and WOG_RS04985 and WOG_RS15235 and WOG_RS08955 and WOG_RS08570 and (WOG_RS14390 or WOG_RS16045) and WOG_RS04735 and WOG_RS13105 and WOG_RS16975 and WOG_RS10705 and WOG_RS08300 and WOG_RS18045 and WOG_RS03960 and WOG_RS07455 and WOG_RS04770 and WOG_RS18740 and WOG_RS04725 and WOG_RS03780 and WOG_RS18305 and (WOG_RS18665 or WOG_RS16625 or WOG_RS16965) and WOG_RS07450 and WOG_RS04740 and WOG_RS16530 and WOG_RS04745 and WOG_RS09375 and WOG_RS14590 and WOG_RS08375 and WOG_RS07445 and WOG_RS04960 and WOG_RS09370 and WOG_RS04810 and WOG_RS03770 and WOG_RS04760 and WOG_RS04655 | -
RNA transcription | → RNA transcription | cytosol | - | WOG_RS18770 and WOG_RS09890 and WOG_RS04820 and WOG_RS18765 and WOG_RS11250 and WOG_RS11080 and WOG_RS18165 and unknown gene and WOG_RS10200 and WOG_RS03730 and WOG_RS12790 and WOG_RS09895 and unknown gene | -
Boundary reactions, cytosol, leaves the system: 2-(Hydroxymethyl)phenol; 4-Hydroxy-benzyl alcohol; 5-deoxyribose; 5-Methylthio-D-ribose; S-Adenosyl-4-methylthio-2-oxobutanoate; glycolaldehyde; Hydroquinone; Sodium; teichuronic acid (GlcA + GalNac, 45 repeating unit).
Boundary reactions, cytosol, both ways: 4,5-dihydroxy-2,3-pentanedione; Produced biomass; Peptidoglycan polymer (n-1 subunits).
Boundary reactions, extracellular space, both ways: 1,5-Diaminopentane; 2-Oxobutanoate; L-dopa; 4-Aminobenzoate; 4-Amino-5-hydroxymethyl-2-methylpyrimidine; 5-Fluorouracil; 5-Methyltetrahydrofolate; 7-Aminoclonazepam; Acetate; Acetaldehyde; N-acetyl-D-glucosamine; (R)-Acetoin; Adenine; Adenosine; Adenosylcobalamin; L-alanine; L-alanyl-L-aspartate; L-alanyl-L-glutamine; L-alanyl-L-glutamate; L-alanylglycine; L-alanyl-L-histidine; L-alanyl-L-leucine; L-alanyl-L-threonine; Allantoin; 7-Amino Nitrozepam; L-arabinose; Arbutin; L-arginine; Arsenobetaine; L-asparagine; L-aspartate; (R)-3-hydroxybutyrate; Biotin; calcium(2+); Cob(I)alamin; Cob(II)alamin; Cadmium; cellobiose; L-cysteinylglycine; Chloramphenicol; Choline; Choline sulfate; Citrate; Chloride; Carbon dioxide; Co2+; L-Carnitine; cytosine; crotonobetaine; Cu2+; L-cysteine; Clonazepam; Gemcitabine; 2,2-Difluorodeoxyuridine; Dopamine; 2-deoxy-D-ribose; Ethanolamine; Ethanol; 5-Fluorocytosine; Fe2+; Fe3+; Ferrichrome; Folate; Formate; D-Fructose; D-Galactose; galactitol; D-Glucosamine; gamma-butyrobetaine; D-glucose; D-gluconate; L-glutamine; L-glutamate; Glycine; Glycyl-L-asparagine; Glycyl-L-aspartate; glycine betaine; Glycerol; Gly-Cys; Glycyl-L-glutamine; Glycyl-L-glutamate; Glycylleucine; Glycyl-L-methionine; Glycylphenylalanine; Glycylproline; Glycyl-L-tyrosine; Guanine; proton; Water; Hydrogen sulfide; Hg2+; L-histidine; Hypoxanthine; L-isoleucine; potassium; Kestose (2 fru, 1 glc inulin-type fructo-oligosaccharide); Kestopentaose (4 fru, 1 glc inulin-type fructo-oligosaccharide); Kestotetraose (3 fru, 1 glc inulin-type fructo-oligosaccharide); L-lactate; Lactulose; Lactose; L-leucine; L-lysine; L-malate; Maltose; Maltohexaose; maltotriose; D-Mannose; D-Methionine; L-methionine; L-methionyl-L-alanine; L-methionine-R-sulfoxide; L-Methionine Sulfoxide; magnesium; Mn2+; D-Mannitol; Menaquinone 7; Menaquinone 8; Sodium; Nicotinate; Nitrosochloramphenicol; Ammonium; NMN; Nitrite; Nitrate; Nitrazepam, Benzalin, Neozepam; O2; Ornithine; Lead; L-phenylalanine; Protoheme; hydrogenphosphate; Pimelate; (R)-Pantothenate; Diphosphate; L-proline; Putrescine; Pyridoxamine; Pyridoxal; Pyridoxine; Pyruvate; Ubiquinone-8; R406; R788 (Fostamatinib); D-ribose; Riboflavin; Salicin; D-glucitol; L-serine; sulfate.
Boundary reactions, extracellular space, both ways: Spermidine; Succinate; Sucrose; 5,6,7,8-Tetrahydrofolate; Thiamin; L-threonine; trimethylamine; Trimethylamine N-oxide; Trehalose; L-tryptophan; Tyramine; L-tyrosine; uracil; Urea; L-valine; Xanthine; Zinc.

Genes: WOG_RS03740, WOG_RS11675, WOG_RS07435, WOG_RS11520, WOG_RS11155, WOG_RS15105, WOG_RS08140, WOG_RS13895, WOG_RS10250, WOG_RS11215, WOG_RS05460, WOG_RS03775, WOG_RS05195, WOG_RS03760, WOG_RS07430, WOG_RS16780, WOG_RS16870, WOG_RS11160, WOG_RS11075, WOG_RS03765, WOG_RS11515, WOG_RS18315, WOG_RS03745, WOG_RS08935, WOG_RS18160, WOG_RS04710, WOG_RS17360, WOG_RS03790, WOG_RS14920, WOG_RS13110, WOG_RS14885, WOG_RS04685, WOG_RS04715, WOG_RS07810, WOG_RS15090, WOG_RS04750, WOG_RS08560, WOG_RS16535, WOG_RS04780, WOG_RS14915, WOG_RS04690, WOG_RS08735, WOG_RS04775, WOG_RS04660, WOG_RS14960, WOG_RS11895, WOG_RS18020, WOG_RS04805, WOG_RS04785, WOG_RS04700, WOG_RS12785, WOG_RS04205, WOG_RS19065, WOG_RS04755, WOG_RS18660, WOG_RS04765, WOG_RS08305, WOG_RS16540, WOG_RS04815, WOG_RS18735, WOG_RS04730, WOG_RS18270, WOG_RS04825, WOG_RS03735, WOG_RS04705, WOG_RS04695, WOG_RS03950, WOG_RS12110, WOG_RS06950, WOG_RS04720, WOG_RS09645, WOG_RS04985, WOG_RS15235, WOG_RS08955, WOG_RS08570, WOG_RS14390, WOG_RS16045, WOG_RS04735, WOG_RS13105, WOG_RS16975, WOG_RS10705, WOG_RS08300, WOG_RS18045, WOG_RS03960, WOG_RS07455, WOG_RS04770, WOG_RS18740, WOG_RS04725, WOG_RS03780, WOG_RS18305, WOG_RS18665, WOG_RS16625, WOG_RS16965, WOG_RS07450, WOG_RS04740, WOG_RS16530, WOG_RS04745, WOG_RS09375, WOG_RS14590, WOG_RS08375, WOG_RS07445, WOG_RS04960, WOG_RS09370, WOG_RS04810, WOG_RS03770, WOG_RS04760, WOG_RS04655, WOG_RS18770, WOG_RS09890, WOG_RS04820, WOG_RS18765, WOG_RS11250, WOG_RS11080, WOG_RS18165, WOG_RS10200, WOG_RS03730, WOG_RS12790, WOG_RS09895

Subsystem: Exchange/demand reaction